Fluorobenzoate degradation - Klebsiella variicola KP5-1
KEGG pathway kpk00364
Organism: Klebsiella variicola KP5-1 (Prokaryotes > Bacteria > Enterobacteria > Klebsiella)
The steps and any description are KEGG's general ones. This genome's genes are matched to them by orthology.
Class: Metabolism > Xenobiotics biodegradation and metabolism

Reactions:
  Bromoxynil => 3,5-Dibromo-4-hydroxybenzamide. Bromoxynil + H2O <=> 3,5-Dibromo-4-hydroxybenzamide (R07780, EC 4.2.1.84). Catalysed by nitrile hydratase subunit alpha: A593_23235; nitrile hydratase subunit beta: A593_23230.
  2-Fluorobenzoate => 2-Fluorocyclohexadiene-cis,cis-1,2-diol-1-carboxylate. 2-Fluorobenzoate + NADH + H+ + Oxygen <=> 2-Fluorocyclohexadiene-cis,cis-1,2-diol-1-carboxylate + NAD+ (R08100, EC 1.14.12.10). Catalysed by benzoate/toluate 1,2-dioxygenase subunit alpha: A593_24225; benzoate/toluate 1,2-dioxygenase subunit beta: A593_24220; benzoate/toluate 1,2-dioxygenase reductase component: A593_24215.
  2-Fluorobenzoate => 6-Fluorocyclohexadiene-cis,cis-1,2-diol-1-carboxylate. 2-Fluorobenzoate + NADH + H+ + Oxygen <=> 6-Fluorocyclohexadiene-cis,cis-1,2-diol-1-carboxylate + NAD+ (R08101, EC 1.14.12.10). Catalysed by benzoate/toluate 1,2-dioxygenase subunit alpha: A593_24225; benzoate/toluate 1,2-dioxygenase subunit beta: A593_24220; benzoate/toluate 1,2-dioxygenase reductase component: A593_24215.
  3-Fluorocatechol => 2-Fluoro-cis,cis-muconate. 3-Fluorocatechol + Oxygen <=> 2-Fluoro-cis,cis-muconate (R08114, EC 1.13.11.1). Catalysed by catechol 1,2-dioxygenase: A593_24230.
  5-Fluoromuconolactone => 2-Maleylacetate. 5-Fluoromuconolactone + H2O <=> 2-Maleylacetate + Hydrofluoric acid (R08120, EC 3.1.1.45). Catalysed by carboxymethylenebutenolidase: A593_07170, A593_11740.
  4-Fluorocatechol => 3-Fluoro-cis,cis-muconate. 4-Fluorocatechol + Oxygen <=> 3-Fluoro-cis,cis-muconate (R08115, EC 1.13.11.1). Catalysed by catechol 1,2-dioxygenase: A593_24230.
  3-Fluoro-cis,cis-muconate <=> 4-Fluoromuconolactone (R08116, EC 5.5.1.1). Catalysed by muconate cycloisomerase: A593_24240.
  4-Fluoromuconolactone => 2-Maleylacetate. 4-Fluoromuconolactone + H2O <=> 2-Maleylacetate + Hydrofluoric acid (R08121, EC 3.1.1.45). Catalysed by carboxymethylenebutenolidase: A593_07170, A593_11740.
  3-Fluorobenzoate => 3-Fluorocyclohexadiene-cis,cis-1,2-diol-1-carboxylate. 3-Fluorobenzoate + NADH + Oxygen + H+ <=> 3-Fluorocyclohexadiene-cis,cis-1,2-diol-1-carboxylate + NAD+ (R08108, EC 1.14.12.10). Catalysed by benzoate/toluate 1,2-dioxygenase subunit alpha: A593_24225; benzoate/toluate 1,2-dioxygenase subunit beta: A593_24220; benzoate/toluate 1,2-dioxygenase reductase component: A593_24215.
  3-Fluorocyclohexadiene-cis,cis-1,2-diol-1-carboxylate => 3-Fluorocatechol. 3-Fluorocyclohexadiene-cis,cis-1,2-diol-1-carboxylate + NAD+ <=> 3-Fluorocatechol + NADH + CO2 + H+ (R08111, EC 1.3.1.25). Catalysed by dihydroxycyclohexadiene carboxylate dehydrogenase: benD (A593_24210).
  3-Fluorobenzoate => 5-Fluorocyclohexadiene-cis,cis-1,2-diol-1-carboxylate. 3-Fluorobenzoate + NADH + H+ + Oxygen <=> 5-Fluorocyclohexadiene-cis,cis-1,2-diol-1-carboxylate + NAD+ (R08109, EC 1.14.12.10). Catalysed by benzoate/toluate 1,2-dioxygenase subunit alpha: A593_24225; benzoate/toluate 1,2-dioxygenase subunit beta: A593_24220; benzoate/toluate 1,2-dioxygenase reductase component: A593_24215.
  5-Fluorocyclohexadiene-cis,cis-1,2-diol-1-carboxylate => 4-Fluorocatechol. 5-Fluorocyclohexadiene-cis,cis-1,2-diol-1-carboxylate + NAD+ <=> 4-Fluorocatechol + NADH + CO2 + H+ (R08112, EC 1.3.1.25). Catalysed by dihydroxycyclohexadiene carboxylate dehydrogenase: benD.
  4-Fluorobenzoate => 4-Fluorocyclohexadiene-cis,cis-1,2-diol-1-carboxylate. 4-Fluorobenzoate + NADH + H+ + Oxygen <=> 4-Fluorocyclohexadiene-cis,cis-1,2-diol-1-carboxylate + NAD+ (R08110, EC 1.14.12.10). Catalysed by benzoate/toluate 1,2-dioxygenase subunit alpha: A593_24225; benzoate/toluate 1,2-dioxygenase subunit beta: A593_24220; benzoate/toluate 1,2-dioxygenase reductase component: A593_24215.
  4-Fluorocyclohexadiene-cis,cis-1,2-diol-1-carboxylate => 4-Fluorocatechol. 4-Fluorocyclohexadiene-cis,cis-1,2-diol-1-carboxylate + NAD+ <=> 4-Fluorocatechol + NADH + CO2 + H+ (R08113, EC 1.3.1.25). Catalysed by dihydroxycyclohexadiene carboxylate dehydrogenase: benD.
